Reactions with no subsystem in Salmonella enterica subsp enterica serovar Agona str 70 E 05
Subsystem of AGORA2 Salmonella enterica subsp enterica serovar Agona str 70 E 05, a genome-scale metabolic model of Salmonella enterica subsp enterica serovar Agona str 70 E 05, version 2.01. It holds 32 reactions and 22 genes.

1. ATP synthase (four protons for one ATP), periplasmatic
   ADP [cytosol] + 4 H+ [periplasm] + phosphate [cytosol] -> ATP [cytosol] + H2O [cytosol] + 3 H+ [cytosol]

2. cytochrome oxidase bd (ubiquinol-8: 2 protons), periplasmatic
   2 H+ [cytosol] + 0.5 O2 [cytosol] + Ubiquinol-8 [cytosol] -> H2O [cytosol] + 2 H+ [periplasm] + Ubiquinone-8 [cytosol]

3. formate dehydrogenase (quinone-8: 2 protons), periplasmatic
   Formate [cytosol] + 3 H+ [cytosol] + Ubiquinone-8 [cytosol] -> CO2 [cytosol] + 2 H+ [periplasm] + Ubiquinol-8 [cytosol]

4. Fe2 NAD oxidoreductase
   2 Fe2+ + H+ + NAD+ <-> 2 Fe3+ + NADH  (cytosol)
   Genes: SA70_RS19105
   MetaNetX MNXR7459

5. bio1
   0.0079397 10-Formyltetrahydrofolate + 0.0079397 2-Demethylmenaquinone 8 + 0.0079397 5-Methyltetrahydrofolate + 0.0079397 acyl carrier protein + 0.0018061 Peptidoglycan polymer (n subunits) + 0.0079397 Adenosylcobalamin + 0.26756 L-alanine + 0.0079397 S-Adenosyl-L-methionine + 0.1934 L-arginine + 0.14833 L-asparagine + 0.14833 L-aspartate + 41.2914 ATP + 0.0079397 calcium(2+) + 0.0079397 Chloride + 0.0085871 cardiolipin (tetraoctadecanoyl, n-C18:0) + 0.0085871 cardiolipin (14-methyl-hexadecanoyl, anteiso-C17) + 0.0085871 cardiolipin (15-methyl-hexadecanoyl, iso-C17) + 0.0079397 CoA + 0.0079397 Co2+ + 0.025039 core oligosaccharide lipid A + 0.026124 CTP + 0.0079397 Cu2+ + 0.056954 L-cysteine + 0.012899 dATP + 0.013974 dCTP + 0.013974 dGTP + DNA replication + 0.02504 dTDP-L-rhamnose + 0.012899 dTTP + 0.0079397 FAD + 0.0079397 Fe2+ + 0.0079397 Fe3+ + 0.261 L-glutamine + 0.261 L-glutamate + 0.40933 Glycine + 0.0079397 Reduced glutathione + 0.042403 GTP + 41.257 H+ + 0.081948 L-histidine + 0.27043 L-isoleucine + 0.0079397 potassium + 0.02504 KDO(2)-lipid IV(A) with laurate + 0.34746 L-leucine + 0.3237 L-lysine + 0.1135 L-methionine + 0.0079397 magnesium + 0.0079397 Mn2+ + 0.0079397 Menaquinone 8 + 0.0079397 NAD+ + 0.0079397 NADP+ + 0.0085871 phosphatidylethanolamine (dioctadecanoyl, n-C18:0) + 0.0085871 Phosphatidylethanolamine (14-methyl-hexadecanoyl, anteiso-C17) + 0.0085871 Phosphatidylethanolamine (15-methyl-hexadecanoyl, iso-C17) + 0.0085871 Phosphatidylglycerol (dioctadecanoyl, n-C18:0) + 0.0085871 Phosphatidylglycerol (14-methyl-hexadecanoyl, anteiso-C17) + 0.0085871 Phosphatidylglycerol (15-methyl-hexadecanoyl, iso-C17) + 0.17619 L-phenylalanine + 0.0079397 Protoheme + 0.16103 L-proline + Protein biosynthesis + 0.0079397 Putrescine + 0.0079397 Pyridoxal 5-phosphate + 0.0079397 Ubiquinone-8 + 0.0079397 Riboflavin + RNA transcription + 0.21675 L-serine + 0.0079397 Siroheme + 0.0079397 sulfate + 0.0079397 Spermidine + 0.0079397 5,6,7,8-Tetrahydrofolate + 0.0079397 Thiamine diphosphate + 0.18684 L-threonine + 0.054496 L-tryptophan + 0.11104 L-tyrosine + 0.0018061 Undecaprenyl diphosphate + 0.028225 UTP + 0.30772 L-valine + 0.0079397 Zinc -> 0.0072242 Peptidoglycan polymer (n-1 subunits) + 41.257 ADP + 0.0079397 apoprotein + Produced biomass + 0.0079397 Cobinamide + 0.0079397 5,6-Dimethylbenzimidazole + 45.354 H2O + 41.2491 phosphate + 0.18489 Diphosphate  (cytosol)

6. flavin reductase (NAD), EC 1.5.1.36, 1.5.1.41
   H+ + NADH + Riboflavin -> NAD+ + Reduced riboflavin  (cytosol)
   Genes: SA70_RS02240
   MetaNetX MNXR82867

7. frdo, EC 1.18.1.2
   Reduced ferredoxin + NADP+ -> Oxidized ferredoxin + H+ + NADPH  (cytosol)
   Genes: SA70_RS18255 or WP_000796301.1

8. hydrogenase (ubiquinone-8: 2 protons), periplasmatic
   Hydrogen [cytosol] + 2 H+ [cytosol] + Ubiquinone-8 [cytosol] -> 2 H+ [periplasm] + Ubiquinol-8 [cytosol]

9. NADH dehydrogenase (ubiquinone-8 ), EC 1.6.5.3
   H+ + NADH + Ubiquinone-8 -> NAD+ + Ubiquinol-8  (cytosol)
   Genes: SA70_RS14885 or WP_000211053.1
   MetaNetX MNXR83430

10. NADH dehydrogenase (ubiquinone-8 & 3.5 protons), periplasmatic
   4.5 H+ [cytosol] + NADH [cytosol] + Ubiquinone-8 [cytosol] -> 3.5 H+ [periplasm] + NAD+ [cytosol] + Ubiquinol-8 [cytosol]

11. Nitrate reductase (Ubiquinol-8), periplasmatic
   2 H+ [cytosol] + Nitrate [cytosol] + Ubiquinol-8 [cytosol] -> H2O [cytosol] + 2 H+ [periplasm] + Nitrite [cytosol] + Ubiquinone-8 [cytosol]

12. Cytochrome c nitrite reductase, EC 1.7.2.2
   6 Ferricytochrome c + 2 H2O + Ammonium <-> 6 Ferrocytochrome C + 8 H+ + Nitrite  (cytosol)
   Genes: SA70_RS12765
   MetaNetX MNXR93873

13. Respiratory nitrate reductase, periplasmic (Ubiquinol), periplasmatic
   Nitrate [periplasm] + Ubiquinol-8 [cytosol] -> H2O [periplasm] + Nitrite [periplasm] + Ubiquinone-8 [cytosol]

14. Ammonia-forming cytochrome c nitrite reductase, periplasmic (Menaquinol), periplasmatic
   2 H+ [periplasm] + 3 Menaquinol 8 [cytosol] + Nitrite [periplasm] -> 2 H2O [periplasm] + 3 Menaquinone 8 [cytosol] + Ammonium [periplasm]

15. Hydrogenase (menaquinone8: 2 protons), periplasmatic
   Hydrogen [cytosol] + 2 H+ [cytosol] + Menaquinone 8 [cytosol] -> 2 H+ [periplasm] + Menaquinol 8 [cytosol]

16. Cytochrome oxidase, proton pump (Menaquinol), periplasmatic
   4 H+ [cytosol] + Menaquinol 8 [cytosol] + 0.5 O2 [cytosol] -> H2O [cytosol] + 4 H+ [periplasm] + Menaquinone 8 [cytosol]

17. NADH dehydrogenase (menaquinone-8 & 0 protons), EC 1.6.5.3
   H+ + Menaquinone 8 + NADH -> Menaquinol 8 + NAD+  (cytosol)
   Genes: SA70_RS14885 or WP_000211053.1
   MetaNetX MNXR83428

18. cytochrome oxidase bd (menaquinol-8: 2 protons), periplasmatic
   2 H+ [cytosol] + Menaquinol 8 [cytosol] + 0.5 O2 [cytosol] -> H2O [cytosol] + 2 H+ [periplasm] + Menaquinone 8 [cytosol]

19. Dimethyl sulfoxide reductase (Menaquinol 8), EC 1.8.5.3
   Dimethyl sulfoxide + Menaquinol 8 -> Dimethyl sulfide + H2O + Menaquinone 8  (cytosol)
   Genes: (SA70_RS09910 or SA70_RS13700 or SA70_RS09255) and (SA70_RS09260 or SA70_RS09915) and (SA70_RS01295 or SA70_RS09265 or SA70_RS09920)
   MetaNetX MNXR26703

20. Dimethyl sulfoxide reductase (Menaquinol), periplasmatic
   Dimethyl sulfoxide [periplasm] + Menaquinol 8 [cytosol] -> Dimethyl sulfide [periplasm] + H2O [periplasm] + Menaquinone 8 [cytosol]

21. Nitrate reductase (Menaquinol-8), periplasmatic
   2 H+ [cytosol] + Menaquinol 8 [cytosol] + Nitrate [cytosol] -> H2O [cytosol] + 2 H+ [periplasm] + Menaquinone 8 [cytosol] + Nitrite [cytosol]

22. Respiratory nitrate reductase, periplasmic (Menaquinol), periplasmatic
   Menaquinol 8 [cytosol] + Nitrate [periplasm] -> H2O [periplasm] + Menaquinone 8 [cytosol] + Nitrite [periplasm]

23. Ammonia-forming cytochrome c nitrite reductase, periplasmic (Ubiquinol), periplasmatic
   2 H+ [periplasm] + Nitrite [periplasm] + 3 Ubiquinol-8 [cytosol] -> 2 H2O [periplasm] + Ammonium [periplasm] + 3 Ubiquinone-8 [cytosol]

24. Trimethylamine N-oxide reductase (menaquinol 8), EC 1.6.6.9
   H+ + Menaquinol 8 + Trimethylamine N-oxide -> H2O + Menaquinone 8 + trimethylamine  (cytosol)
   Genes: (SA70_RS09260 or SA70_RS09915) and (SA70_RS09265 or SA70_RS09920 or SA70_RS01295) and (SA70_RS09910 or SA70_RS13700 or SA70_RS09255)
   MetaNetX MNXR26708

25. Trimethylamine N-oxide reductase menaquinol 8 (extracellular) irreversible, periplasmatic
   H+ [periplasm] + Menaquinol 8 [cytosol] + Trimethylamine N-oxide [periplasm] -> H2O [periplasm] + Menaquinone 8 [cytosol] + trimethylamine [periplasm]

26. Trimethylamine N-oxide reductase demethylmenaquinol 8 (extracellular), periplasmatic
   2-Demethylmenaquinol 8 [cytosol] + H+ [periplasm] + Trimethylamine N-oxide [periplasm] <-> 2-Demethylmenaquinone 8 [cytosol] + H2O [periplasm] + trimethylamine [periplasm]

27. Hydrogenase (Demethylmenaquinone-8: 2 protons), EC 1.12.99.6
   2-Demethylmenaquinone 8 + Hydrogen -> 2-Demethylmenaquinol 8  (cytosol)
   Genes: (SA70_RS10990 or SA70_RS04630 or SA70_RS12295) and (SA70_RS04645 or SA70_RS12290 or SA70_RS10995)
   MetaNetX MNXR69268

28. Dimethyl sulfoxide reductase (Demethylmenaquinol 8), EC 1.8.5.3
   2-Demethylmenaquinol 8 + Dimethyl sulfoxide -> 2-Demethylmenaquinone 8 + Dimethyl sulfide + H2O  (cytosol)
   Genes: (SA70_RS09260 or SA70_RS09915) and (SA70_RS01295 or SA70_RS09920 or SA70_RS09265) and (SA70_RS13700 or SA70_RS09255 or SA70_RS09910)
   MetaNetX MNXR26772

29. NADH dehydrogenase (demethylmenaquinone-8 & 0 protons), EC 1.6.5.3
   2-Demethylmenaquinone 8 + H+ + NADH -> 2-Demethylmenaquinol 8 + NAD+  (cytosol)
   Genes: SA70_RS14885 or WP_000211053.1
   MetaNetX MNXR26765

30. Dimethyl sulfoxide reductase (2-demethylmenaquinone), periplasmatic
   2-Demethylmenaquinol 8 [cytosol] + Dimethyl sulfoxide [periplasm] -> 2-Demethylmenaquinone 8 [cytosol] + Dimethyl sulfide [periplasm] + H2O [periplasm]

31. Trimethylamine N-oxide reductase (demethylmenaquinol 8), EC 1.6.6.9
   2-Demethylmenaquinol 8 + H+ + Trimethylamine N-oxide -> 2-Demethylmenaquinone 8 + H2O + trimethylamine  (cytosol)
   Genes: (SA70_RS09920 or SA70_RS09265 or SA70_RS01295) and (SA70_RS09915 or SA70_RS09260) and (SA70_RS09255 or SA70_RS13700 or SA70_RS09910)
   MetaNetX MNXR26771

32. sn-glycerol 3-phosphate:quinone oxidoreductase
   Glycerol 3-phosphate + Chinone <-> Dihydroxyacetone phosphate + Hydroquinone  (cytosol)
   Genes: WP_000448178.1

Genes: SA70_RS09910, SA70_RS13700, SA70_RS09255, SA70_RS09260, SA70_RS09915, SA70_RS01295, SA70_RS09265, SA70_RS09920, SA70_RS19105, SA70_RS02240, SA70_RS18255, WP_000796301.1, SA70_RS10990, SA70_RS04630, SA70_RS12295, SA70_RS04645, SA70_RS12290, SA70_RS10995, SA70_RS14885, WP_000211053.1, SA70_RS12765, WP_000448178.1